Nicotinate and nicotinamide metabolism in an organism or community that the file does not name
Subsystem of bin_19 (msysbio/microbetag), a genome-scale metabolic model of an organism or community that the file does not name. It holds 14 reactions and 15 genes.
The model file names no subsystems; reactions are grouped by the subsystem or pathway that their identifiers have in BiGG, VMH, KEGG or MetaCyc, so a group may be only a fragment of its pathway.

- Nicotinamide ribonucleotide + H2O -> N-Ribosylnicotinamide + Phosphate in the cytosol. Nicotinamide ribonucleotide phosphohydrolase (EC 3.1.3.5), encoded by bin_19.peg.2213 or bin_19.peg.749.
- H2O + Nicotinamide ribonucleotide <-> NH3 + Nicotinate ribonucleotide in the cytosol. Nicotinamide-D-ribonucleotide amidohydrolase (EC 3.5.1.42), encoded by bin_19.peg.3642 or bin_19.peg.1940.
- Nicotinate ribonucleotide + H2O -> Nicotinate D-ribonucleoside + Phosphate in the cytosol. Nicotinate D-ribonucleotide phosphohydrolase (EC 3.1.3.5), encoded by bin_19.peg.2213 or bin_19.peg.749.
- ATP + Nicotinate ribonucleotide <-> Deamido-NAD + PPi in the cytosol. ATP:nicotinamide-nucleotide adenylyltransferase (EC 2.7.7.1, 2.7.7.18), encoded by bin_19.peg.2255.
- ATP + NH3 + Deamido-NAD -> NAD + PPi + AMP + 2 H+ in the cytosol. deamido-NAD+:ammonia ligase (AMP-forming) (EC 6.3.1.5, 6.3.5.1), encoded by bin_19.peg.2012.
- PPi + Nicotinate ribonucleotide <-> PRPP + Niacin in the cytosol. Nicotinate D-ribonucleotide:diphosphate phosphoribosyltransferase (EC 2.4.2.11), encoded by bin_19.peg.2536.
- H+ + PRPP + Quinolinate -> CO2 + PPi + Nicotinate ribonucleotide in the cytosol. Nicotinate-nucleotide:pyrophosphate phosphoribosyltransferase (carboxylating) (EC 2.4.2.19), encoded by bin_19.peg.957.
- H2O + ATP + PRPP + Niacin -> ADP + Phosphate + PPi + H+ + Nicotinate ribonucleotide in the cytosol. nicotinic acid mononucleotide pyrophosphorylase (EC 2.4.2.11, 6.3.4.21), encoded by bin_19.peg.2536.
- Nicotinamide + H2O -> Niacin + NH3 in the cytosol. Nicotinamide amidohydrolase (EC 3.5.1.19, 3.5.1.4), encoded by bin_19.peg.2535.
- ATP + Nicotinamide ribonucleotide -> NAD + PPi in the cytosol. ATP:nicotinamide-nucleotide adenylyltransferase (EC 2.7.7.1, 2.7.7.18), encoded by bin_19.peg.2255.
- NAD + NADPH <-> NADH + NADP in the cytosol. NADPH:NAD+ oxidoreductase (B-specific) (EC 1.6.1.1, 1.6.1.2, 1.6.1.3), encoded by bin_19.peg.656 or bin_19.peg.658 or bin_19.peg.657.
- ATP + NAD -> NADP + ADP + H+ in the cytosol. ATP:NAD+ 2'-phosphotransferase (EC 2.7.1.23), encoded by bin_19.peg.1032.
- O2 + L-Aspartate -> H2O2 + H+ + Iminoaspartate in the cytosol. L-aspartate:oxygen oxidoreductase (EC 1.4.3.16), encoded by bin_19.peg.3566.
- Glycerone-phosphate + Iminoaspartate -> Quinolinate + 2 H2O + Phosphate in the cytosol. glycerone phosphate:iminosuccinate alkyltransferase (cyclizing) (EC 2.5.1.72), encoded by bin_19.peg.2065.

Genes: bin_19.peg.2065, bin_19.peg.2213, bin_19.peg.749, bin_19.peg.3642, bin_19.peg.1940, bin_19.peg.957, bin_19.peg.2535, bin_19.peg.2255, bin_19.peg.2536, bin_19.peg.656, bin_19.peg.658, bin_19.peg.657, bin_19.peg.1032, bin_19.peg.3566, bin_19.peg.2012